One subsystem of Path2Models BMID000000142391, a genome-scale metabolic model of Carnobacterium maltaromaticum LMA28: 9 reactions and 2 genes.
The model assigns no subsystems; reactions are grouped by the KEGG pathway of their KEGG reaction, so a group may be only a fragment of its pathway. Arrows are two-way because the pipeline did not curate directions.

- H(+) + NADH(2-) + folate <-> dihydrofolate(2-) + NAD(+) in the intracellular. dihydrofolate:NAD+ oxidoreductase (EC 1.5.1.3), encoded by BN424_1662.
- H(+) + NADH(2-) + dihydrofolate(2-) <-> (6S)-5,6,7,8-tetrahydrofolate + NAD(+) in the intracellular. 5,6,7,8-tetrahydrofolate:NAD+ oxidoreductase (EC 1.5.1.3), encoded by BN424_1662.
- 2 H(+) + 2 NADH(2-) + folate <-> (6S)-5,6,7,8-tetrahydrofolate + 2 NAD(+) in the intracellular. 5,6,7,8-tetrahydrofolate:NAD+ oxidoreductase (EC 1.5.1.3), encoded by BN424_1662.
- H(+) + dihydrofolate(2-) + NADPH <-> NADP(+) + (6S)-5,6,7,8-tetrahydrofolate in the intracellular. 5,6,7,8-tetrahydrofolate:NADP+ oxidoreductase (EC 1.5.1.3), encoded by BN424_1662.
- H(+) + NADPH + folate <-> dihydrofolate(2-) + NADP(+) in the intracellular. dihydrofolate:NADP+ oxidoreductase (EC 1.5.1.3), encoded by BN424_1662.
- H(+) + dihydrofolate(2-) + ADP + phosphate <-> ATP + L-glutamate + 7,8-dihydropteroate in the intracellular. 7,8-dihydropteroate:L-glutamate ligase (ADP-forming) (EC 6.3.2.12, 6.3.2.17), encoded by BN424_1349.
- Tetrahydrofolyl-[Glu](n) + ATP + L-glutamate <-> Tetrahydrofolyl-[Glu](n) + ADP + phosphate in the intracellular. Tetrahydrofolyl-[Glu](n):L-glutamate gamma-ligase (ADP-forming) (EC 6.3.2.17), encoded by BN424_1349.
- ATP + (6S)-5,6,7,8-tetrahydrofolate + L-glutamate <-> a tetrahydrofolate-glutamate + ADP + phosphate in the intracellular. Tetrahydrofolate:L-glutamate gamma-ligase (ADP-forming) (EC 6.3.2.17), encoded by BN424_1349.
- 2 H(+) + 2 NADPH + folate <-> 2 NADP(+) + (6S)-5,6,7,8-tetrahydrofolate in the intracellular. 5,6,7,8-tetrahydrofolate:NADP+ oxidoreductase (EC 1.5.1.3), encoded by BN424_1662.

Genes: BN424_1662, BN424_1349

Subsystem: Folate biosynthesis